Cardiolipin Biosynthesis CL(i-13:0/14:0/23:0/24:0) (SMP0231434, PW233177)

Organism: Homo sapiens
Category: Metabolite Pathway / Metabolic

Description:
Cardiolipin (CL) is an important component of the inner mitochondrial membrane where it constitutes about 20% of the total lipid composition. It is essential for the optimal function of numerous enzymes that are involved in mitochondrial energy metabolism (Wikipedia). Cardiolipin biosynthesis occurs mainly in the mitochondria, but there also exists an alternative synthesis route for CDP-diacylglycerol that takes place in the endoplasmic reticulum. This second route may supplement this pathway. All membrane-localized enzymes are coloured dark green in the image. First, dihydroxyacetone phosphate (or glycerone phosphate) from glycolysis is used by the cytosolic enzyme glycerol-3-phosphate dehydrogenase [NAD(+)] to synthesize sn-glycerol 3-phosphate. Second, the mitochondrial outer membrane enzyme glycerol-3-phosphate acyltransferase esterifies an acyl-group to the sn-1 position of sn-glycerol 3-phosphate to form 1-acyl-sn-glycerol 3-phosphate (lysophosphatidic acid or LPA). Third, the enzyme 1-acyl-sn-glycerol-3-phosphate acyltransferase converts LPA into phosphatidic acid (PA or 1,2-diacyl-sn-glycerol 3-phosphate) by esterifying an acyl-group to the sn-2 position of the glycerol backbone. PA is then transferred to the inner mitochondrial membrane to continue cardiolipin synthesis. Fourth, magnesium-dependent phosphatidate cytidylyltransferase catalyzes the conversion of PA into CDP-diacylglycerol. Fifth, CDP-diacylglycerol--glycerol-3-phosphate 3-phosphatidyltransferase synthesizes phosphatidylglycerophosphate (PGP). Sixth, phosphatidylglycerophosphatase and protein-tyrosine phosphatase dephosphorylates PGP to form phosphatidylglycerol (PG). Last, cardiolipin synthase catalyzes the synthesis of cardiolipin by transferring a phosphatidyl group from a second CDP-diacylglycerol to PG. It requires a divalent metal cation cofactor.

Proteins:
Glycerol-3-phosphate dehydrogenase [NAD(+)], cytoplasmic (GPD1, P21695); 1-Acyl-sn-glycerol-3-phosphate acyltransferase epsilon (AGPAT5, Q9NUQ2); Phosphatidate cytidylyltransferase 2 (CDS2, O95674); CDP-diacylglycerol--glycerol-3-phosphate 3-phosphatidyltransferase, mitochondrial (PGS1, Q32NB8); Phosphatidylglycerophosphatase and protein-tyrosine phosphatase 1 (PTPMT1, Q8WUK0); Cardiolipin synthase (CRLS1, Q9UJA2); Glycerol-3-phosphate acyltransferase

Genes in the diagram:
GPAM

Metabolites:
Coenzyme A; Cytidine monophosphate; Cytidine triphosphate; Dihydroxyacetone phosphate; Glycerol 3-phosphate; Hydrogen Ion; Isotridecanoyl-CoA; LysoPA(i-13:0/0:0); NAD; NADH; PG(16:0/16:0); Phosphate; Pyrophosphate; Tetradecanoyl-CoA ; Water

Reactions among these elements:
1. Dihydroxyacetone phosphate + NADH => Glycerol 3-phosphate + NAD; catalyst: Glycerol-3-phosphate dehydrogenase [NAD(+)], cytoplasmic (GPD1)
2. Isotridecanoyl-CoA + Glycerol 3-phosphate => Coenzyme A + LysoPA(i-13:0/0:0); catalyst: Glycerol-3-phosphate acyltransferase (GPAM)

References:
PMID 16678169, PMID 21173190, PMID 22409430, PMID 16460752, PMID 24549054, PMID 7772607, PMID 14702039, PMID 17974005